1005999.13 (emmamglass/ProbioticsAndWomensHealth): Histidine metabolism
Organism: Leminorella grimontii ATCC 33999 = DSM 5078
11 reactions and 14 genes.
The model file names no subsystems; reactions are grouped by the subsystem or pathway that their identifiers have in BiGG, VMH, KEGG or MetaCyc, so a group may be only a fragment of its pathway.
Gene identifiers with a prefix, such as lri:NCTC12151_01571, appear to be sequence matches in KEGG and can belong to other species.

1. Phosphoribosyladenosine Triphosphate:Pyrophosphate Phosphoribosyltransferase, EC 2.4.2.17
   ATP + PRPP → Phosphoribosyl-ATP + PPi + H+  (cytosol)
   Genes: lri:NCTC12151_01571

2. Phosphoribosyl-Atp Pyrophosphatase, EC 3.6.1.31
   H2O + Phosphoribosyl-ATP → Phosphoribosyl-AMP + PPi + 2 H+  (cytosol)
   Genes: lri:NCTC12151_01564 or vff:VITFI_CDS0187

3. 1-(5-phospho-D-ribosyl)-AMP 1,6-hydrolase, EC 3.5.4.19
   H2O + Phosphoribosyl-AMP ⇌ phosphoribosylformiminoaicar-phosphate  (cytosol)
   Genes: lri:NCTC12151_01564 or vff:VITFI_CDS0187

4. 1-(5-Phosphoribosyl)-5-[(5-Phosphoribosylamino)Methylideneamino]Imidazole-4-Carboxamide Ketol-Isomerase, EC 5.3.1.16
   phosphoribosylformiminoaicar-phosphate ⇌ phosphoribulosylformimino-AICAR-phosphate  (cytosol)
   Genes: lri:NCTC12151_01566

5. GLUTAMIDOTRANS-RXN, EC 2.4.2.-, 4.1.3.-, 4.3.2.10
   phosphoribulosylformimino-AICAR-phosphate + L-Glutamine → L-Glutamate + H+ + D-erythro-imidazol-glycerol-phosphate + AICAR  (cytosol)
   Genes: rsy:RSUY_05230 or lri:NCTC12151_01567 or lri:NCTC12151_01565

6. 5-Amino-2-oxopentanoate:2-oxoglutarate aminotransferase, EC 2.6.1.9
   L-Glutamate + imidazole acetol-phosphate ⇌ 2-Oxoglutarate + L-histidinol-phosphate  (cytosol)
   Genes: lri:NCTC12151_01072 or lri:NCTC12151_01569

7. HISTIDPHOS-RXN, EC 3.1.3.15
   L-histidinol-phosphate + H2O → L-Histidinol + Phosphate  (cytosol)
   Genes: lri:NCTC12151_01568 or sku:Sulku_2192 or cpf:CPF_0801

8. Histidinol dehydrogenase, EC 1.1.1.23
   NAD + L-Histidinol ⇌ NADH + H+ + L-Histidinal  (cytosol)
   Genes: lri:NCTC12151_01570

9. Histidinal dehydrogenase, EC 1.1.1.23
   L-Histidinal + H2O + NAD ⇌ NADH + 2 H+ + L-Histidine  (cytosol)
   Genes: lri:NCTC12151_01570

10. L-Histidine Ammonia-Lyase (Urocanate-Forming), EC 4.3.1.3
   L-Histidine → Urocanate + NH3  (cytosol)
   Genes: lri:NCTC12151_02941

11. D-erythro-1-(Imidazol-4-yl)glycerol 3-phosphate hydro-lyase, EC 4.2.1.19
   D-erythro-imidazol-glycerol-phosphate → imidazole acetol-phosphate + H2O  (cytosol)
   Genes: lri:NCTC12151_01568